L-citrulline degradation in an organism or community that the file does not name
Subsystem of NM10 (wtscott31/megasphaera-mjr8396c-gem), a genome-scale metabolic model of an organism or community that the file does not name. It holds 3 reactions and 2 genes.

- ATP + Carbamate ⇌ ADP + Carbamoylphosphate in the cytosol. ATP:carbamate phosphotransferase (EC 2.7.2.2), encoded by APHY01000055_1_29.
- Carbamoylphosphate + Ornithine → H+ + Phosphate + Citrulline in the cytosol. Carbamoyl-phosphate:L-ornithine carbamoyltransferase (EC 2.1.3.3), encoded by APHY01000105_1_4.
- 2 H+ + Carbamate ⇌ CO2 + NH3 in the cytosol. carbamate hydro-lyase (EC 3.5.1.110, 4.2.1.104), no gene assigned.